One subsystem of bin17.mdl (vicru93/Community-scale-metabolic-modelling-in-AD), a genome-scale metabolic model of an organism or community that the file does not name: 3 reactions and 6 genes.
The model file names no subsystems; reactions are grouped by the subsystem or pathway that their identifiers have in BiGG, VMH, KEGG or MetaCyc, so a group may be only a fragment of its pathway.

1. UDP-N-acetylmuramate:L-alanine ligase (ADP-forming), EC 6.3.2.8
   ATP + L-Alanine + UDP-MurNAc → ADP + Phosphate + H+ + UDP-N-acetylmuramoyl-L-alanine  (cytosol)
   Genes: bin17.fa_assembly.RAST.CDS.1645_mRNA and bin17.fa_assembly.RAST.CDS.1645

2. UDP-N-acetylmuramoyl-L-alanine:D-glutamate ligase(ADP-forming), EC 6.3.2.9
   ATP + D-Glutamate + UDP-N-acetylmuramoyl-L-alanine → ADP + Phosphate + H+ + UDP-N-acetylmuramoyl-L-alanyl-D-glutamate  (cytosol)
   Genes: bin17.fa_assembly.RAST.CDS.1348_mRNA and bin17.fa_assembly.RAST.CDS.1348

3. glutamate racemase, EC 5.1.1.3
   L-Glutamate ⇌ D-Glutamate  (cytosol)
   Genes: bin17.fa_assembly.RAST.CDS.254 and bin17.fa_assembly.RAST.CDS.254_mRNA

Subsystem: D-Glutamine and D-glutamate metabolism